mergedModel (LewisLabUCSD/celegans_reconciliation): fatty acid biosynthesis initiation
Organism: Caenorhabditis elegans
4 reactions and 3 genes.

1. Acetyl-CoA carboxylase (R_ACCOAC_c), EC 6.4.1.2
   Bicarbonate + ATP + Acetyl-CoA -> Phosphate + 2 H+ + ADP + Malonyl-CoA  (cytosol)
   Genes: T28F3.5 or pod-2
   Note: Synonyms: none
proteins: MONOMER909-3930
citations:

2. [Acyl-carrier protein] S-malonyltransferase (R_MCOATA_c), EC 2.3.1.-, 2.3.1.0, 2.3.1.39
   H+ + Malonyl-CoA + holo-[acp] -> CoA + malonyl-[acp]  (cytosol)
   Genes: fasn-1
   Note: Synonyms: none
proteins: F32H2.5
citations:

3. acetoacetyl-[acyl-carrier protein] synthase (R_KAS14_c), EC 2.3.1.-, 2.3.1.179, 2.3.1.180
   acetyl-[acp] + malonyl-[acp] -> CO2 + acetoacetyl-[acp] + holo-[acp]  (cytosol)
   Genes: fasn-1
   Note: Synonyms: none
proteins: F32H2.5
citations:

4. [Acyl-carrier protein] S-acetyltransferase (R_ACOATA_c), EC 2.3.1.-, 2.3.1.179, 2.3.1.180
   Acetyl-CoA + holo-[acp] -> CoA + acetyl-[acp]  (cytosol)
   Genes: fasn-1
   Note: Synonyms: none
proteins: F32H2.5
citations:

Genes: fasn-1, T28F3.5, pod-2